Cardiolipin Biosynthesis CL(i-15:0/17:0/18:0/24:0) (PW323338)

Organism: Mus musculus
Category: Metabolic
Propagated by homology from PW239364

Description
Cardiolipin (CL) is an important component of the inner mitochondrial membrane where it constitutes about 20% of the total lipid composition. It is essential for the optimal function of numerous enzymes that are involved in mitochondrial energy metabolism (Wikipedia). Cardiolipin biosynthesis occurs mainly in the mitochondria, but there also exists an alternative synthesis route for CDP-diacylglycerol that takes place in the endoplasmic reticulum. This second route may supplement this pathway. All membrane-localized enzymes are coloured dark green in the image. First, dihydroxyacetone phosphate (or glycerone phosphate) from glycolysis is used by the cytosolic enzyme glycerol-3-phosphate dehydrogenase [NAD(+)] to synthesize sn-glycerol 3-phosphate. Second, the mitochondrial outer membrane enzyme glycerol-3-phosphate acyltransferase esterifies an acyl-group to the sn-1 position of sn-glycerol 3-phosphate to form 1-acyl-sn-glycerol 3-phosphate (lysophosphatidic acid or LPA). Third, the enzyme 1-acyl-sn-glycerol-3-phosphate acyltransferase converts LPA into phosphatidic acid (PA or 1,2-diacyl-sn-glycerol 3-phosphate) by esterifying an acyl-group to the sn-2 position of the glycerol backbone. PA is then transferred to the inner mitochondrial membrane to continue cardiolipin synthesis. Fourth, magnesium-dependent phosphatidate cytidylyltransferase catalyzes the conversion of PA into CDP-diacylglycerol. Fifth, CDP-diacylglycerol--glycerol-3-phosphate 3-phosphatidyltransferase synthesizes phosphatidylglycerophosphate (PGP). Sixth, phosphatidylglycerophosphatase and protein-tyrosine phosphatase dephosphorylates PGP to form phosphatidylglycerol (PG). Last, cardiolipin synthase catalyzes the synthesis of cardiolipin by transferring a phosphatidyl group from a second CDP-diacylglycerol to PG. It requires a divalent metal cation cofactor.

Proteins
Glycerol-3-phosphate dehydrogenase [NAD(+)], cytoplasmic (Gpd1, P13707); Glycerol-3-phosphate dehydrogenase [NAD(+)], cytoplasmic (Gpd1, Q5DTS5); 1-Acyl-sn-glycerol-3-phosphate acyltransferase epsilon (Agpat5, Q9D1E8); 1-acyl-sn-glycerol-3-phosphate acyltransferase epsilon (Agpat5, Q8CGN6); Phosphatidate cytidylyltransferase 2 (Cds2, Q99L43); Phosphatidate cytidylyltransferase 2 (Cds2, Q6NSU1); CDP-diacylglycerol--glycerol-3-phosphate 3-phosphatidyltransferase, mitochondrial (Pgs1, Q8BHF7); CDP-diacylglycerol--glycerol-3-phosphate 3-phosphatidyltransferase, mitochondrial (Pgs1, Q8R4R7); Phosphatidylglycerophosphatase and protein-tyrosine phosphatase 1 (Ptpmt1, Q66GT5); Phosphatidylglycerophosphatase and protein-tyrosine phosphatase 1 (Ptpmt1, Q9D622); Glycerol-3-phosphate acyltransferase; Cardiolipin synthase

Genes in the diagram
Gpam, Crls1

Metabolites
CDP-DG(18:0/24:0); Coenzyme A; Cytidine monophosphate; Cytidine triphosphate; Dihydroxyacetone phosphate; Glycerol 3-phosphate; Heptadecanoyl-CoA; Hydrogen Ion; Isopentadecanoyl-CoA; LysoPA(i-15:0/0:0); NAD; NADH; PG(16:0/16:0); Phosphate; Pyrophosphate; Water

Reactions among these elements
1. Dihydroxyacetone phosphate + NADH => Glycerol 3-phosphate + NAD; catalyst: Glycerol-3-phosphate dehydrogenase [NAD(+)], cytoplasmic (Gpd1)
2. Isopentadecanoyl-CoA + Glycerol 3-phosphate => Coenzyme A + LysoPA(i-15:0/0:0); catalyst: Glycerol-3-phosphate acyltransferase